Dafr_core_0626_SEED_model (TANG-Wentao/SRP_MetabolicModel): Reactions with no subsystem
Organism: an organism or community that the file does not name
14 reactions and 26 genes.

1. D glucose 6 phosphate aldose ketose isomerase, EC 5.3.1.9
   D-glucose-6-phosphate => D-fructose-6-phosphate  (cytosol_0)
   Genes: DESAF_RS05595

2. CustomReaction
   1.7867 Oxaloacetate + 0.129 Glyceraldehyde3-phosphate + 1.8225 NADPH + 0.5191 Phosphoenolpyruvate + 0.205 D-glucose-6-phosphate + 3.7478 Acetyl-CoA + 41.257 ATP + 35.8875 H+ + 1.496 3-Phosphoglycerate + 3.547 NAD + 0.0709 D-fructose-6-phosphate + 1.0789 2-Oxoglutarate + 0.8977 D-Erythrose4-phosphate + 2.8328 Pyruvate + 0.8977 ribose-5-phosphate => 1.8225 NADP + Biomass + 3.547 NADH + 41.257 H2O + 3.7478 CoA + 41.257 ADP + 41.257 Phosphate  (cytosol_0)
   Genes: unknown gene

3. Biomass
   0.0709 D-fructose-6-phosphate + 1.0789 2-Oxoglutarate + 3.547 NAD + 1.496 3-Phosphoglycerate + 0.8977 ribose-5-phosphate + 0.8977 D-Erythrose4-phosphate + 2.8328 Pyruvate + 1.8225 NADPH + 0.129 Glyceraldehyde3-phosphate + 1.7867 Oxaloacetate + 3.7478 Acetyl-CoA + 0.205 D-glucose-6-phosphate + 41.257 ATP + 35.8875 H+ + 0.5191 Phosphoenolpyruvate => 41.257 H2O + 41.257 Phosphate + 3.7478 CoA + 41.257 ADP + 1.8225 NADP + Biomass + 3.547 NADH  (cytosol_0)

4. citrate hydroxymutase, EC 4.2.1.3
   Citrate => Isocitrate  (cytosol_0)
   Genes: unknown gene and DESAF_RS01720 and unknown genes

5. 2-Acetolactate pyruvate-lyase (carboxylating), EC 2.2.1.6
   ALCTT + TPP => Pyruvate + 2-Hydroxyethyl-ThPP  (cytosol_0)
   Genes: (DESAF_RS16635 or DESAF_RS15020) and (DESAF_RS16640 or DESAF_RS15015)

6. Hydrogen:ferricytochrome-c3 oxidoreductase, EC 1.12.2.1
   H2 + 2 Cytochrome c3+ => 2 H+ + 2 Cytochrome c2+  (extracellular_0)
   Genes: DESAF_RS15655 or DESAF_RS15650 or DESAF_RS15665 or DESAF_RS15670

7. CustomReaction
   2 Oxidizedferredoxin + 3 NADH + DsrC-persulfides => DsrC-disulfide-form + 3 NAD + 2 Reducedferredoxin + H2S  (cytosol_0)
   Genes: DESAF_RS14430 or DESAF_RS14435

8. AMP,sulfite:(acceptor) oxidoreductase, EC 1.8.99.2
   2 Reducedferredoxin + APS => 2 AMP + 2 Oxidizedferredoxin + Sulfite  (cytosol_0)
   Genes: DESAF_RS01690 or DESAF_RS01685

9. RXN-11922, EC 1.8.99.1
   DsrC-disulfide-form + Menaquinol 8 + Sulfite + 2 H+ => Menaquinone 8 + DsrC-persulfides + 3 H2O  (cytosol_0)
   Genes: DESAF_RS06850 or DESAF_RS06855

10. glycerol-3-phosphate dehydrogenase (menaquinone-8), EC 1.1.99.5
   Glycerol-3-phosphate + Menaquinone 8 => Glycerone-phosphate + Menaquinol 8  (cytosol_0)
   Genes: DESAF_RS04890 and DESAF_RS04895

11. AMP,sulfite:(acceptor) oxidoreductase, EC 1.8.99.2
   2 APS [cytosol_0] + Menaquinol 8 [cytosol_0] + 2 H+ [cytosol_0] + 2 Reducedferredoxin [cytosol_0] => 2 Oxidizedferredoxin [cytosol_0] + Menaquinone 8 [cytosol_0] + 2 H+ [extracellular_0] + 2 Sulfite [cytosol_0] + 2 AMP [cytosol_0]
   Genes: DESAF_RS01690 or DESAF_RS01685

12. L-Lactate dehydrogenase (menaquinone), EC 1.1.2.3
   Menaquinone 8 + L-Lactate => Pyruvate + Menaquinol 8  (cytosol_0)
   Genes: DESAF_RS02955 or DESAF_RS10960 or DESAF_RS10955 or DESAF_RS10935

13. fumarate reductase, EC 1.3.99.1
   Fumarate + Menaquinol 8 => Succinate + Menaquinone 8  (cytosol_0)
   Genes: DESAF_RS08410 or (DESAF_RS08410 and DESAF_RS08415)

14. Ferredoxin:NADP+ oxidoreductase, EC 1.18.1.2
   2 Reducedferredoxin + 2 NADP + NADH => NAD + 2 Oxidizedferredoxin + 2 NADPH  (cytosol_0)
   Genes: DESAF_RS09035 or DESAF_RS09030